# Cardiolipin Biosynthesis CL(i-13:0/i-17:0/i-16:0/a-15:0)[rac] (SMP0457689)

Organism: Homo sapiens
Category: Metabolite Pathway / Metabolic

## Description
Cardiolipin (CL) is an important component of the inner mitochondrial membrane where it constitutes about 20% of the total lipid composition. It is essential for the optimal function of numerous enzymes that are involved in mitochondrial energy metabolism (Wikipedia). Cardiolipin biosynthesis occurs mainly in the mitochondria, but there also exists an alternative synthesis route for CDP-diacylglycerol that takes place in the endoplasmic reticulum. This second route may supplement this pathway. All membrane-localized enzymes are coloured dark green in the image. First, dihydroxyacetone phosphate (or glycerone phosphate) from glycolysis is used by the cytosolic enzyme glycerol-3-phosphate dehydrogenase [NAD(+)] to synthesize sn-glycerol 3-phosphate. Second, the mitochondrial outer membrane enzyme glycerol-3-phosphate acyltransferase esterifies an acyl-group to the sn-1 position of sn-glycerol 3-phosphate to form 1-acyl-sn-glycerol 3-phosphate (lysophosphatidic acid or LPA). Third, the enzyme 1-acyl-sn-glycerol-3-phosphate acyltransferase converts LPA into phosphatidic acid (PA or 1,2-diacyl-sn-glycerol 3-phosphate) by esterifying an acyl-group to the sn-2 position of the glycerol backbone. PA is then transferred to the inner mitochondrial membrane to continue cardiolipin synthesis. Fourth, magnesium-dependent phosphatidate cytidylyltransferase catalyzes the conversion of PA into CDP-diacylglycerol. Fifth, CDP-diacylglycerol--glycerol-3-phosphate 3-phosphatidyltransferase synthesizes phosphatidylglycerophosphate (PGP). Sixth, phosphatidylglycerophosphatase and protein-tyrosine phosphatase dephosphorylates PGP to form phosphatidylglycerol (PG). Last, cardiolipin synthase catalyzes the synthesis of cardiolipin by transferring a phosphatidyl group from a second CDP-diacylglycerol to PG. It requires a divalent metal cation cofactor.

## Reactions among these elements
1. Dihydroxyacetone phosphate + NADH => Glycerol 3-phosphate + NAD; catalyst: Glycerol-3-phosphate dehydrogenase [NAD(+)], cytoplasmic (GPD1)
2. Isotridecanoyl-CoA + Glycerol 3-phosphate => Coenzyme A + LysoPA(i-13:0/0:0); catalyst: Glycerol-3-phosphate acyltransferase (GPAM)
3. LysoPA(i-13:0/0:0) + Isoheptadecanoyl-CoA => PA(i-13:0/i-17:0) + Coenzyme A; catalyst: 1-Acyl-sn-glycerol-3-phosphate acyltransferase epsilon (AGPAT5)
4. Cytidine triphosphate + PA(i-13:0/i-17:0) => Pyrophosphate + CDP-DG(i-13:0/i-17:0); catalyst: Phosphatidate cytidylyltransferase 2 (CDS2)
5. CDP-DG(i-13:0/i-17:0) + Glycerol 3-phosphate => PGP(i-13:0/i-17:0) + Cytidine monophosphate; catalyst: CDP-diacylglycerol--glycerol-3-phosphate 3-phosphatidyltransferase, mitochondrial (PGS1)

## Proteins
Glycerol-3-phosphate dehydrogenase [NAD(+)], cytoplasmic (GPD1, P21695); 1-Acyl-sn-glycerol-3-phosphate acyltransferase epsilon (AGPAT5, Q9NUQ2); Phosphatidate cytidylyltransferase 2 (CDS2, O95674); CDP-diacylglycerol--glycerol-3-phosphate 3-phosphatidyltransferase, mitochondrial (PGS1, Q32NB8); Phosphatidylglycerophosphatase and protein-tyrosine phosphatase 1 (PTPMT1, Q8WUK0); Cardiolipin synthase (CRLS1, Q9UJA2); Glycerol-3-phosphate acyltransferase

## Genes in the diagram
GPAM

## Metabolites
CDP-DG(i-13:0/i-17:0); CDP-DG(i-16:0/a-15:0); Coenzyme A; Cytidine monophosphate; Cytidine triphosphate; Dihydroxyacetone phosphate; Glycerol 3-phosphate; Hydrogen Ion; Isoheptadecanoyl-CoA; Isotridecanoyl-CoA; LysoPA(i-13:0/0:0); NAD; NADH; PA(i-13:0/i-17:0); PG(16:0/16:0); PGP(i-13:0/i-17:0); Phosphate; Pyrophosphate; Water

## References
PMID 16678169, PMID 21173190, PMID 22409430, PMID 16460752, PMID 24549054, PMID 7772607, PMID 14702039, PMID 17974005